One subsystem of AGORA2 Streptococcus pneumoniae GA62331, a genome-scale metabolic model of Streptococcus pneumoniae GA62331, version 2.01: 7 reactions and 6 genes.

1. 5aizc decarboxylase, EC 4.1.1.21
   5-amino-1-(5-phospho-D-ribosyl)imidazole-4-carboxylate + H+ -> 5-amino-1-(5-phospho-D-ribosyl)imidazole + CO2  (cytosol)
   Genes: (CN35_RS03945 and CN35_RS03940) or CN35_RS03945 or CN35_RS03940

2. Purine-Nucleoside Phosphorylase (Deoxyadenosine), EC 2.4.2.1
   2-deoxyadenosine + phosphate <-> 2-Deoxy-D-ribose 1-phosphate + Adenine  (cytosol)
   Genes: CN35_RS07475 or CN35_RS07455

3. Purine-Nucleoside Phosphorylase (Deoxyguanosine), EC 2.4.2.1, 2.4.2.4
   Deoxyguanosine + phosphate <-> 2-Deoxy-D-ribose 1-phosphate + Guanine  (cytosol)
   Genes: CN35_RS07455 or CN35_RS07475

4. Purine-Nucleoside Phosphorylase (Deoxyinosine), EC 2.4.2.1, 2.4.2.4
   Deoxyinosine + phosphate <-> 2-Deoxy-D-ribose 1-phosphate + Hypoxanthine  (cytosol)
   Genes: CN35_RS07475 or CN35_RS07455

5. Purine-Nucleoside Phosphorylase (Inosine), EC 2.4.2.1, 2.4.2.15
   Inosine + phosphate <-> Hypoxanthine + alpha-D-Ribose 1-phosphate  (cytosol)
   Genes: CN35_RS07475 or CN35_RS07455

6. Purine-Nucleoside Phosphorylase (Guanosine), EC 2.4.2.1, 2.4.2.15
   Guanosine + phosphate <-> Guanine + alpha-D-Ribose 1-phosphate  (cytosol)
   Genes: CN35_RS07455 or CN35_RS07475

7. xanthine phosphoribosyltransferase, EC 2.4.2.22, 2.4.2.8
   5-Phospho-alpha-D-ribose 1-diphosphate + Xanthine -> Diphosphate + Xanthosine 5-phosphate  (cytosol)
   Genes: CN35_RS14600 or CN35_RS12265

Subsystem: Purine catabolism